zalophi_protein (tomstoten/bionetwork_project): Valine, leucine and isoleucine degradation
Organism: an organism or community that the file does not name
3 reactions and 1 gene.
The model file names no subsystems; reactions are grouped by the subsystem or pathway that their identifiers have in BiGG, VMH, KEGG or MetaCyc, so a group may be only a fragment of its pathway.
Identifiers like dex:HWD60_13890 are KEGG genes, often of other species, which seem to stand in for this genome's matching genes.

reaction | equation | compartment | EC | gene rule | PMID
rxn02949_c: (S)-3-Hydroxyisobutyryl-CoA hydro-lyase | Methacrylyl-CoA + H2O <=> (S)-3-Hydroxyisobutyryl-CoA | cytosol | 4.2.1.17 | dex:HWD60_13890 | -
rxn35541_c: Enoyl-Coa Hydratase, 3-Hydroxyisovaleryl-Coa Forming | Dimethylacryloyl-CoA + H2O <=> 3-Hydroxyisovaleryl-CoA | cytosol | 4.2.1.17 | dex:HWD60_13890 | -
rxn37861_c: Unsaturated Acyl-Coa Hydratase | 2-methyl-3-hydroxy-butyryl-CoA <=> Tiglyl-CoA + H2O | cytosol | 4.2.1.17 | dex:HWD60_13890 | -